Starch and sucrose metabolism in an organism or community that the file does not name
Subsystem of SRR9220546.asm1 (Gibbons-Lab/2021_microbiome_course_data), a genome-scale metabolic model of an organism or community that the file does not name. It holds 7 reactions and 9 genes.
The model file names no subsystems; reactions are grouped by the subsystem or pathway that their identifiers have in BiGG, VMH, KEGG or MetaCyc, so a group may be only a fragment of its pathway.

- Cellobiose 6 phosphate C12H21O14P + H2O => D-Glucose 6-phosphate + D-Glucose + 2 H+ in the cytosol. 6PHBG_2, encoded by k141_180_56 or k141_180_57.
- H2O + Maltose 6'-phosphate <=> D-Glucose 6-phosphate + D-Glucose in the cytosol. Maltose 6  phosphate glucosidase (EC 3.2.1.122), encoded by k141_180_56 or k141_180_57. Rhea 20421, 20422; KEGG R00838, R06115; MetaNetX MNXR101336.
- Cellobiose + H2O <=> 2 D-Glucose in the cytosol. Beta-glucosidase (EC 3.2.1.21, 3.2.1.74), encoded by k141_27_7 or k141_62_15. KEGG R00306, R06104; MetaNetX MNXR96241.
- H2O + Maltose => 2 D-Glucose in the cytosol. Alpha glucosidase (EC 3.2.1.20), encoded by k141_111_11 or k141_129_10. KEGG R00028; MetaNetX MNXR101350.
- Maltose + Phosphate => Beta D Glucose 1 phosphate + D-Glucose in the cytosol. Maltose phosphorylase (EC 2.4.1.8), encoded by k141_156_24. Rhea 21116, 21117; KEGG R01555, R06040; MetaNetX MNXR101717.
- Beta D Glucose 1 phosphate => D-Glucose 6-phosphate in the cytosol. PGMT_2, encoded by k141_156_25.
- Maltose + Phosphate => H2O + Maltose 6'-phosphate in the cytosol. MNXR86162, encoded by k141_134_13.

Genes: k141_180_56, k141_180_57, k141_27_7, k141_62_15, k141_111_11, k141_129_10, k141_156_24, k141_134_13, k141_156_25